# Ubiquinone and other terpenoid-quinone biosynthesis - Wolbachia endosymbiont of Drosophila simulans wHa
KEGG pathway wen00130
Organism: Wolbachia endosymbiont of Drosophila simulans wHa (Prokaryotes > Bacteria > Alphaproteobacteria > Wolbachia)
The steps and any description are KEGG's general ones. This genome's genes are matched to them by orthology.
Class: Metabolism > Metabolism of cofactors and vitamins

## Ubiquinone biosynthesis, prokaryotes, chorismate (+ polyprenyl-PP) => ubiquinol (module M00117, partly present)
1) Chorismate <=> 4-Hydroxybenzoate. Reaction R01302. No gene is listed for this step.
2) 4-Hydroxybenzoate + all-trans-Polyprenyl diphosphate => 4-Hydroxy-3-polyprenylbenzoate. all-trans-Polyprenyl diphosphate + 4-Hydroxybenzoate <=> 4-Hydroxy-3-polyprenylbenzoate + Diphosphate (R05000, EC 2.5.1.39). Catalysed by 4-hydroxybenzoate polyprenyltransferase: ubiA (wHa_10970).
3) 4-Hydroxy-3-polyprenylbenzoate => 2-Polyprenylphenol. 2-Polyprenylphenol + CO2 <=> 4-Hydroxy-3-polyprenylbenzoate (R04985, EC 4.1.1.98). Catalysed by 4-hydroxy-3-polyprenylbenzoate decarboxylase: ubiD (wHa_10960); flavin prenyltransferase: ubiX (wHa_04450).
4) 2-Polyprenylphenol => 2-Polyprenyl-6-hydroxyphenol. Reaction R08768. No gene is listed for this step.
5) 2-Polyprenyl-6-hydroxyphenol => 2-Polyprenyl-6-methoxyphenol. 2-Polyprenyl-6-hydroxyphenol + S-Adenosyl-L-methionine <=> 2-Polyprenyl-6-methoxyphenol + S-Adenosyl-L-homocysteine (R08769, EC 2.1.1.222). Catalysed by 2-polyprenyl-6-hydroxyphenyl methylase / 3-demethylubiquinone-9 3-methyltransferase: wHa_04930.
6) 2-Polyprenyl-6-methoxyphenol => 2-Methoxy-6-all-trans-polyprenyl-1,4-benzoquinol. 2-Polyprenyl-6-methoxyphenol + Oxygen <=> 2-Methoxy-6-all-trans-polyprenyl-1,4-benzoquinol + H2O (R12658, EC 1.14.13.-). Catalysed by 2-octaprenyl-6-methoxyphenol hydroxylase: ubiH (wHa_00900).
7) 2-Methoxy-6-all-trans-polyprenyl-1,4-benzoquinol => 5-Methoxy-2-methyl-3-(all-trans-polyprenyl)benzene-1,4-diol. S-Adenosyl-L-methionine + 2-Methoxy-6-all-trans-polyprenyl-1,4-benzoquinol <=> S-Adenosyl-L-homocysteine + 5-Methoxy-2-methyl-3-(all-trans-polyprenyl)benzene-1,4-diol (R09737, EC 2.1.1.201). Catalysed by demethylmenaquinone methyltransferase / 2-methoxy-6-polyprenyl-1,4-benzoquinol methylase: ubiE (wHa_04580).
8) 5-Methoxy-2-methyl-3-(all-trans-polyprenyl)benzene-1,4-diol => 3-Demethylubiquinol. 5-Methoxy-2-methyl-3-(all-trans-polyprenyl)benzene-1,4-diol + Reduced acceptor + Oxygen <=> 3-Demethylubiquinol + Acceptor + H2O (R12067, EC 1.14.99.60). Catalysed by 3-demethoxyubiquinol 3-hydroxylase: wHa_09190.
9) 3-Demethylubiquinol => Ubiquinol. S-Adenosyl-L-methionine + 3-Demethylubiquinol <=> S-Adenosyl-L-homocysteine + Ubiquinol (R12657, EC 2.1.1.64). Catalysed by 2-polyprenyl-6-hydroxyphenyl methylase / 3-demethylubiquinone-9 3-methyltransferase: wHa_04930.

## Further reactions
  Demethylmenaquinol => Menaquinol. Demethylmenaquinol + S-Adenosyl-L-methionine <=> Menaquinol + S-Adenosyl-L-homocysteine (R09736, EC 2.1.1.163). Catalysed by demethylmenaquinone methyltransferase / 2-methoxy-6-polyprenyl-1,4-benzoquinol methylase: ubiE.
  Links 2-Polyprenyl-3-methyl-6-methoxy-1,4-benzoquinone and 2-Polyprenyl-3-methyl-5-hydroxy-6-methoxy-1,4-benzoquinone. 2-Polyprenyl-3-methyl-6-methoxy-1,4-benzoquinone + Reduced acceptor + Oxygen <=> 2-Polyprenyl-3-methyl-5-hydroxy-6-methoxy-1,4-benzoquinone + Acceptor + H2O (R08775, EC 1.14.13.-). Catalysed by 3-demethoxyubiquinol 3-hydroxylase: wHa_09190.
  2-Polyprenyl-6-methoxyphenol + Oxygen <=> 2-Polyprenyl-6-methoxy-1,4-benzoquinone + H2O (R08773, EC 1.14.13.-). Catalysed by 2-octaprenyl-6-methoxyphenol hydroxylase: ubiH.
  2-Polyprenyl-6-methoxy-1,4-benzoquinone + S-Adenosyl-L-methionine <=> 2-Polyprenyl-3-methyl-6-methoxy-1,4-benzoquinone + S-Adenosyl-L-homocysteine (R08774). Catalysed by demethylmenaquinone methyltransferase / 2-methoxy-6-polyprenyl-1,4-benzoquinol methylase: ubiE.
